Lactobacillus_rhamnosus_GG_SEED_model (chan-csu/modelEcnLggExoMetabolomes): Alkanesulfonate assimilation | Alkanesulfonates Utilization
Organism: Lacticaseibacillus rhamnosus GG
8 reactions and 2 genes.

- H2O [cytosol] + ATP [cytosol] + butanesulfonate [extracellular space] -> ADP [cytosol] + Phosphate [cytosol] + H+ [cytosol] + butanesulfonate [cytosol]. butanesulfonate transport via ABC system, encoded by LGG_RS11660 and LGG_RS11665. PROTEIN_ASSOCIATION:(LGG_RS11660 and LGG_RS11665)
- H2O [cytosol] + ATP [cytosol] + ethanesulfonate [extracellular space] -> ADP [cytosol] + Phosphate [cytosol] + H+ [cytosol] + ethanesulfonate [cytosol]. ethanesulfonate transport via ABC system, encoded by LGG_RS11660 and LGG_RS11665. PROTEIN_ASSOCIATION:(LGG_RS11660 and LGG_RS11665)
- H2O [cytosol] + ATP [cytosol] + hexanesulfonate [extracellular space] -> ADP [cytosol] + Phosphate [cytosol] + H+ [cytosol] + hexanesulfonate [cytosol]. hexanesulfonate transport via ABC system, encoded by LGG_RS11660 and LGG_RS11665. PROTEIN_ASSOCIATION:(LGG_RS11660 and LGG_RS11665)
- H2O [cytosol] + ATP [cytosol] + Isethionate [extracellular space] -> ADP [cytosol] + Phosphate [cytosol] + H+ [cytosol] + Isethionate [cytosol]. Isethionate transport via ABC system, encoded by LGG_RS11660 and LGG_RS11665. PROTEIN_ASSOCIATION:(LGG_RS11660 and LGG_RS11665)
- H2O [cytosol] + ATP [cytosol] + L-Cysteate [extracellular space] -> ADP [cytosol] + Phosphate [cytosol] + H+ [cytosol] + L-Cysteate [cytosol]. cysteate transport via ABC system, encoded by LGG_RS11660 and LGG_RS11665. PROTEIN_ASSOCIATION:(LGG_RS11660 and LGG_RS11665)
- H2O [cytosol] + ATP [cytosol] + MOPS [extracellular space] -> ADP [cytosol] + Phosphate [cytosol] + H+ [cytosol] + MOPS [cytosol]. MOPS transport via ABC system, encoded by LGG_RS11660 and LGG_RS11665. PROTEIN_ASSOCIATION:(LGG_RS11660 and LGG_RS11665)
- H2O [cytosol] + ATP [cytosol] + methanesulfonate [extracellular space] -> ADP [cytosol] + Phosphate [cytosol] + H+ [cytosol] + methanesulfonate [cytosol]. methanesulfonate transport via ABC system, encoded by LGG_RS11660 and LGG_RS11665. PROTEIN_ASSOCIATION:(LGG_RS11660 and LGG_RS11665)
- H2O [cytosol] + ATP [cytosol] + Sulfoacetate [extracellular space] -> ADP [cytosol] + Phosphate [cytosol] + H+ [cytosol] + Sulfoacetate [cytosol]. sulfoacetate transport via ABC system, encoded by LGG_RS11660 and LGG_RS11665. PROTEIN_ASSOCIATION:(LGG_RS11660 and LGG_RS11665)

Genes: LGG_RS11660, LGG_RS11665